AGORA2 Aeromonas dhakensis 277: Ubiquinone and other terpenoid-quinone biosynthesis
Organism: Aeromonas dhakensis 277
25 reactions and 20 genes.

1. Chorismate pyruvate lyase (CHRPL), EC 4.1.3.40
   chorismate -> 4-hydroxybenzoate + Pyruvate  (cytosol)
   Genes: 1268080.3.3640_1.peg
   MetaNetX MNXR1161

2. Hydroxybenzoate octaprenyltransferase (HBZOPT), EC 2.5.1.39
   4-hydroxybenzoate + all-trans-Octaprenyl diphosphate -> 3-Octaprenyl-4-hydroxybenzoate + Diphosphate  (cytosol)
   Genes: 1268080.3.3641_4.peg
   MetaNetX MNXR55621

3. Octaprenyl-hydroxybenzoate decarboxylase (OPHBDC), EC 4.1.1.-
   3-Octaprenyl-4-hydroxybenzoate + proton -> 2-Octaprenylphenol + Carbon dioxide  (cytosol)
   Genes: 1268080.3.3950_6.peg
   MetaNetX MNXR3978

4. R04987 (NOPHMO), EC 1.14.13.-
   2-Octaprenylphenol + proton + Nicotinamide adenine dinucleotide phosphate - reduced + O2 -> 2-Octaprenyl-6-hydroxyphenol + Water + Nicotinamide adenine dinucleotide phosphate  (cytosol)
   Genes: 1268080.3.3087.peg or 1268080.3.872.peg
   MetaNetX MNXR15867

5. 2-octaprenyl-6-hydroxyphenol methylase (OHPHM), EC 2.1.1.222, 2.1.1.64
   2-Octaprenyl-6-hydroxyphenol + S-Adenosyl-L-methionine -> 2-Octaprenyl-6-methoxyphenol + S-Adenosyl-L-homocysteine + proton  (cytosol)
   Genes: 1268080.3.3149_11.peg or 1268080.3.3149_11.peg
   MetaNetX MNXR3953

6. 2-octaprenyl-6-methoxyphenol hydroxylase (2OMPHH), EC 1.14.13.-
   2-Octaprenyl-6-methoxyphenol + O2 -> 2-Octaprenyl-6-methoxy-1,4-benzoquinone + Water  (cytosol)
   Genes: 1268080.3.871.peg
   MetaNetX MNXR80794

7. 2-octaprenyl-6-methoxyphenol hydroxylase (anaerobic) (OMPHHX3), EC 1.14.13.-
   2-Octaprenyl-6-methoxyphenol + 2 ATP + 3 Water + Nicotinamide adenine dinucleotide -> 2-Octaprenyl-6-methoxy-1,4-benzoquinol + 2 ADP + 3 proton + Nicotinamide adenine dinucleotide - reduced + 2 hydrogenphosphate  (cytosol)

8. 2-Octaprenyl-6-methoxy-benzoquinol methylase (OMBZLM), EC 2.1.1.201
   2-Octaprenyl-6-methoxy-1,4-benzoquinol + S-Adenosyl-L-methionine -> 2-Octaprenyl-3-methyl-6-methoxy- 1,4-benzoquinol + S-Adenosyl-L-homocysteine + proton  (cytosol)
   MetaNetX MNXR69584

9. 2-Octaprenyl-3-methyl-6-methoxy-1,4-benzoquinol hydroxylase (anaerobic) (OMMBLHX3), EC 1.14.13.-
   2-Octaprenyl-3-methyl-6-methoxy- 1,4-benzoquinol + 2 ATP + 3 Water + Nicotinamide adenine dinucleotide -> 2-Octaprenyl-3-methyl-5-hydroxy-6-methoxy-1,4-benzoquinol + 2 ADP + 3 proton + Nicotinamide adenine dinucleotide - reduced + 2 hydrogenphosphate  (cytosol)
   MetaNetX MNXR69587

10. 3-Dimethylubiquinonol 3-methyltransferase (DMQMT), EC 2.1.1.64
   2-Octaprenyl-3-methyl-5-hydroxy-6-methoxy-1,4-benzoquinol + S-Adenosyl-L-methionine -> S-Adenosyl-L-homocysteine + proton + Ubiquinol-8  (cytosol)
   MetaNetX MNXR1632

11. S-adenosylmethione:2-demthylmenaquinone methyltransferase (menaquinone 8) (AMMQT8r)
   2-Demethylmenaquinone 8 + S-Adenosyl-L-methionine <-> S-Adenosyl-L-homocysteine + proton + Menaquinone 8  (cytosol)
   Genes: 1268080.3.3931.peg
   MetaNetX MNXR68360

12. 3-demethylubiquinone-9 3-o-methyltransferase (DMQMT2), EC 2.1.1.64
   S-Adenosyl-L-methionine + 2-Octaprenyl-3-methyl-5-hydroxy-6-methoxy-1,4-benzoquinone <-> S-Adenosyl-L-homocysteine + Ubiquinone-8  (cytosol)
   Genes: 1268080.3.3149_11.peg or 1268080.3.3149_11.peg
   MetaNetX MNXR85363

13. 2-Octaprenylphenol hydroxylase (anaerobic) (OPHHX3)
   2-Octaprenylphenol + 2 ATP + 3 Water + Nicotinamide adenine dinucleotide -> 2-Octaprenyl-6-hydroxyphenol + 2 ADP + 3 proton + Nicotinamide adenine dinucleotide - reduced + 2 hydrogenphosphate  (cytosol)
   MetaNetX MNXR3981

14. isochorismate synthase (ICHORS), EC 5.4.99.6
   chorismate <-> Isochorismate  (cytosol)
   Genes: 1268080.3.2049.peg
   MetaNetX MNXR3070

15. 2-succinyl-5-enolpyruvyl-6-hydroxy-3-cyclohexene-1-carboxylic-acid synthase (SEPHCHS), EC 2.2.1.9
   2-Oxoglutarate + proton + Isochorismate -> 2-Succinyl-5-enolpyruvyl-6-hydroxy-3-cyclohexene-1-carboxylate + Carbon dioxide  (cytosol)
   Genes: 1268080.3.2048.peg
   MetaNetX MNXR57284

16. 2-succinyl-6-hydroxy-2,4-cyclohexadiene-1-carboxylate synthase (SHCHCS3), EC 4.2.99.20
   2-Succinyl-5-enolpyruvyl-6-hydroxy-3-cyclohexene-1-carboxylate -> 2-Succinyl-6-hydroxy-2,4-cyclohexadiene-1-carboxylate + Pyruvate  (cytosol)
   Genes: 1268080.3.2047.peg
   MetaNetX MNXR57288

17. O-succinylbenzoate-CoA synthase (SUCBZS), EC 4.2.1.-
   2-Succinyl-6-hydroxy-2,4-cyclohexadiene-1-carboxylate -> Water + o-Succinylbenzoate  (cytosol)
   Genes: 1268080.3.2045.peg
   MetaNetX MNXR4945

18. o-succinylbenzoate-CoA ligase (SUCBZL), EC 6.2.1.26
   ATP + Coenzyme A + o-Succinylbenzoate -> AMP + Diphosphate + O-Succinylbenzoyl-CoA  (cytosol)
   Genes: 1268080.3.2044.peg
   MetaNetX MNXR4944

19. 1,4-dihydroxy-2-naphthoyl-CoA synthase (DHNAS)
   proton + O-Succinylbenzoyl-CoA -> 1,4-Dihydroxy-2-naphthoyl-CoA + Water  (cytosol)
   Genes: F883_RS0110380 or (WP_017786943.1 or F883_RS0106275)

20. 1,4-dihydroxy-2-naphthoyl-CoA hydrolase (NCOAH)
   1,4-Dihydroxy-2-naphthoyl-CoA + Water -> Coenzyme A + 1,4-Dihydroxy-2-naphthoate + proton  (cytosol)
   Genes: 1268080.3.975.peg

21. 1,4-dihydroxy-2-naphthoate octaprenyltransferase (EC 2.5.1.74) (DHNAOPT)
   1,4-Dihydroxy-2-naphthoate + Phytyl diphosphate <-> Carbon dioxide + Demethylphylloquinone + proton + Diphosphate  (cytosol)
   Genes: WP_005308387.1
   MetaNetX MNXR74896

22. 1,4-dihydroxy-2-naphthoate octaprenyltransferase (DHNAOT)
   1,4-Dihydroxy-2-naphthoate + all-trans-Octaprenyl diphosphate -> 2-Demethylmenaquinone 8 + Carbon dioxide + proton + Diphosphate  (cytosol)
   Genes: 1268080.3.2050.peg

23. 1,4-dihydroxy-2-naphthoate octaprenyltransferase (DHNAOT4), EC 2.5.1.74
   1,4-Dihydroxy-2-naphthoate + proton + all-trans-Octaprenyl diphosphate -> 2-Demethylmenaquinol 8 + Carbon dioxide + Diphosphate  (cytosol)
   Genes: WP_005308387.1
   MetaNetX MNXR55224

24. S-adenosylmethione:2-demthylmenaquinole methyltransferase (menaquinone 8) (AMMQLT8), EC 2.1.1.163
   2-Demethylmenaquinol 8 + S-Adenosyl-L-methionine -> S-Adenosyl-L-homocysteine + proton + Menaquinol 8  (cytosol)
   MetaNetX MNXR710

25. naphthoate synthase (NPHS), EC 4.1.3.36
   O-Succinylbenzoyl-CoA -> Coenzyme A + 1,4-Dihydroxy-2-naphthoate  (cytosol)
   Genes: 1268080.3.2046.peg
   MetaNetX MNXR3857